One subsystem of GCA_014131695.1 (dienerlab/2026_strain_course), a genome-scale metabolic model of an organism or community that the file does not name: 4 reactions and 1 gene.

reaction | equation | compartment | EC | gene rule | PMID
Isopentenyl-diphosphate delta3-delta2-isomerase | Isopentenyldiphosphate <-> DMAPP | cytosol | 5.3.3.2 | - | -
Dimethylallyl-diphosphate:isopentenyl-diphosphate | Isopentenyldiphosphate + DMAPP <-> PPi + H+ + Geranyldiphosphate | cytosol | 2.5.1.1 | CP036346_1_1514 | -
Geranyl-diphosphate:isopentenyl-diphosphate geranyltrans-transferase | Isopentenyldiphosphate + Geranyldiphosphate -> PPi + H+ + Farnesyldiphosphate | cytosol | 2.5.1.10 | CP036346_1_1514 | -
Isopentenyl phosphate isomerase | Isopentenyl phosphate <-> DMAP | cytosol | 5.3.3.2 | - | -

Subsystem: bisabolene biosynthesis (engineered)